Terpenoid backbone biosynthesis in an organism or community that the file does not name
Subsystem of SRR9274634.asm1 (Gibbons-Lab/2021_microbiome_course_data), a genome-scale metabolic model of an organism or community that the file does not name. It holds 3 reactions and 3 genes.
The model file names no subsystems; reactions are grouped by the subsystem or pathway that their identifiers have in BiGG, VMH, KEGG or MetaCyc, so a group may be only a fragment of its pathway.

1. Geranylgeranyltranstransferase, EC 2.5.1.81
   Geranylgeranyl diphosphate + Isopentenyl diphosphate → All trans Pentaprenyl diphosphate + Diphosphate  (cytosol)
   Genes: k141_58_5 or k141_70_18

2. Trans pentaprenyltranstransferase, EC 2.5.1.-
   Isopentenyl diphosphate + All trans Pentaprenyl diphosphate → All trans Hexaprenyl diphosphate + Diphosphate  (cytosol)
   Genes: k141_70_18

3. 2C-methyl-D-erythritol 2,4 cyclodiphosphate dehydratase
   2-C-methyl-D-erythritol 2,4-cyclodiphosphate + NADPH → 1-hydroxy-2-methyl-2-(E)-butenyl 4-diphosphate + H2O + NADP+  (cytosol)
   Genes: k141_308_19

Genes: k141_58_5, k141_70_18, k141_308_19